One subsystem of 374_genome (pavan-kumar-s/community_modelling), a genome-scale metabolic model of an organism or community that the file does not name: 7 reactions and 4 genes.

- H2O + L-Cysteine → H+ + NH3 + Pyruvate + H2S in the cytosol. L-Cysteine hydrogen-sulfide-lyase (deaminating; pyruvate-forming) (EC 4.4.1.13, 4.4.1.6, 4.4.1.8), encoded by NODE_1_537906_536845 or NODE_2_208212_206974 or NODE_2_359248_357947 or NODE_3_63596_62379.
- H2O + L-Cystine ⇌ NH3 + Pyruvate + Thiocysteine in the cytosol. L-Cystine L-Cysteine-lyase (deaminating) (EC 4.4.1.13, 4.4.1.6, 4.4.1.8), encoded by NODE_1_537906_536845 or NODE_2_208212_206974 or NODE_2_359248_357947 or NODE_3_63596_62379.
- H2O + Cystathionine → NH3 + Pyruvate + Homocysteine in the cytosol. Cystathionine L-homocysteine-lyase (deaminating) (EC 4.4.1.13, 4.4.1.6, 4.4.1.8), encoded by NODE_1_537906_536845 or NODE_2_208212_206974 or NODE_2_359248_357947 or NODE_3_63596_62379.
- H2O + Selenocystathionine → NH3 + Pyruvate + Selenohomocysteine in the cytosol. Selenocystathionine L-homocysteine-lyase (deaminating) (EC 4.4.1.13, 4.4.1.6, 4.4.1.8), encoded by NODE_1_537906_536845 or NODE_2_208212_206974 or NODE_2_359248_357947 or NODE_3_63596_62379.
- H2O + H+ + S-Alkyl-L-cysteine → NH3 + Pyruvate + Alkyl thiol in the cytosol. S-Alkyl-L-cysteine alkylthiol-lyase (deaminating) (EC 4.4.1.13, 4.4.1.6, 4.4.1.8), encoded by NODE_1_537906_536845 or NODE_2_208212_206974 or NODE_2_359248_357947 or NODE_3_63596_62379.
- H2O + H+ + S-Aryl-L-cysteine → NH3 + Pyruvate + RSH in the cytosol. RS-CH2-CH(NH3+)COO- thiol-lyase (deaminating) (EC 4.4.1.13, 4.4.1.6, 4.4.1.8), encoded by NODE_1_537906_536845 or NODE_2_208212_206974 or NODE_2_359248_357947 or NODE_3_63596_62379.
- H2O + (2R)-2-azaniumyl-4-{[(2R)-2-azaniumyl-2-carboxylatoethyl]sulfanyl}butanoate → NH3 + Pyruvate + Homocysteine in the cytosol. L-cystathionine L-homocysteine-lyase (deaminating; pyruvate-forming) (EC 4.4.1.13, 4.4.1.6, 4.4.1.8), encoded by NODE_1_537906_536845 or NODE_2_208212_206974 or NODE_2_359248_357947 or NODE_3_63596_62379.

Subsystem: felinine and 3-methyl-3-sulfanylbutan-1-ol biosynthesis